Path2Models BMID000000140714: Nitrogen metabolism
Organism: Pseudomonas syringae pv. syringae (strain B728a)
22 reactions and 44 genes.
The model assigns no subsystems; reactions are grouped by the KEGG pathway of their KEGG reaction, so a group may be only a fragment of its pathway. Arrows are two-way because the pipeline did not curate directions.

1. L-Glutamate:ammonia ligase (ADP-forming) (MNXR32767_i), EC 6.3.1.2
   H(+) + L-glutamine zwitterion + ADP + phosphate ⇌ NH4(+) + ATP + L-glutamate  (intracellular)
   Genes: Psyr_2273 or Psyr_3492 or Psyr_4817 or Psyr_4867 or Psyr_4868 or Psyr_2292 or MetaCyc_GJ94_2313_MONOMER or MetaCyc_GJ94_3544_MONOMER or MetaCyc_GJ94_4892_MONOMER or MetaCyc_GJ94_4942_MONOMER or MetaCyc_GJ94_4943_MONOMER

2. L-Glutamate:NADP+ oxidoreductase (transaminating) (MNXR31609_i), EC 1.4.1.13
   H(+) + 2-oxoglutarate + L-glutamine zwitterion + NADPH ⇌ NADP(+) + 2 L-glutamate  (intracellular)
   Genes: Psyr_0411 or Psyr_0412 or Psyr_1724 or Psyr_3747 or Psyr_4315 or MetaCyc_GJ94_412_MONOMER or MetaCyc_GJ94_413_MONOMER

3. L-glutamate:NAD+ oxidoreductase (transaminating) (MNXR31608_i), EC 1.4.1.14
   H(+) + NADH(2-) + 2-oxoglutarate + L-glutamine zwitterion ⇌ NAD(+) + 2 L-glutamate  (intracellular)
   Genes: Psyr_0411 or Psyr_0412 or Psyr_1724 or Psyr_3747 or Psyr_4315

4. L-glutamate:NAD+ oxidoreductase (deaminating) (MNXR32818_i), EC 1.4.1.2, 1.4.1.3, 1.4.1.4
   H2O + NAD(+) + L-glutamate ⇌ H(+) + NADH(2-) + NH4(+) + 2-oxoglutarate  (intracellular)
   Genes: Psyr_1724 or Psyr_0411 or Psyr_0412 or MetaCyc_GJ94_1754_MONOMER

5. L-Glutamate:NADP+ oxidoreductase (deaminating) (MNXR33333_i), EC 1.4.1.13, 1.4.1.2, 1.4.1.3, 1.4.1.4
   H2O + NADP(+) + L-glutamate ⇌ H(+) + NH4(+) + 2-oxoglutarate + NADPH  (intracellular)
   Genes: Psyr_0411 or Psyr_0412 or Psyr_1724 or MetaCyc_GJ94_412_MONOMER or MetaCyc_GJ94_413_MONOMER

6. L-glutamate:ferredoxin oxidoreductase (transaminating) (MNXR35431_i), EC 1.4.7.1
   2 H(+) + 2 reduced ferredoxin + 2-oxoglutarate + L-glutamine zwitterion ⇌ 2 oxidized ferredoxin + 2 L-glutamate  (intracellular)
   Genes: MetaCyc_GJ94_2316_MONOMER

7. nitrite:ferredoxin oxidoreductase (MNXR7602_i), EC 1.7.7.2
   nitrite + 2 oxidized ferredoxin + H2O ⇌ 2 reduced ferredoxin + nitrate  (intracellular)
   Genes: Psyr_2099

8. Ammonia:ferredoxin oxidoreductase (MNXR56716_i), EC 1.7.7.1
   7 H(+) + nitrite + 6 reduced ferredoxin ⇌ NH4(+) + 6 oxidized ferredoxin + 2 H2O  (intracellular)
   Genes: Psyr_2100 or Psyr_3099 or Psyr_3100 or MetaCyc_GJ94_4482_MONOMER

9. Formamide amidohydrolase (MNXR2273_i), EC 3.5.1.49
   formamide + H2O ⇌ NH4(+) + formate  (intracellular)
   Genes: Psyr_1166 or MetaCyc_GJ94_1185_MONOMER

10. NIRBD-RXN.c (MNXR55793_i), EC 1.6.6.-, 1.7.1.4
   5 H(+) + 3 NADH(2-) + nitrite ⇌ NH4(+) + 2 H2O + 3 NAD(+)  (intracellular)
   Genes: Psyr_2100 or Psyr_3099 or Psyr_3100

11. nitrite:NAD+ oxidoreductase (MNXR10236_i), EC 1.17.3.2, 1.7.1.1, 1.7.1.2
   H(+) + NADH(2-) + nitrate ⇌ nitrite + H2O + NAD(+)  (intracellular)
   Genes: Psyr_2099

12. nitrite:acceptor oxidoreductase (MNXR56726_i), EC 1.7.99.4
   nitrite + H2O + an oxidized electron acceptor ⇌ nitrate + AH2  (intracellular)
   Genes: Psyr_2099

13. nitrite:NADP+ oxidoreductase (MNXR6576_i), EC 1.7.1.1, 1.7.1.2, 1.7.1.3
   H(+) + nitrate + NADPH ⇌ nitrite + H2O + NADP(+)  (intracellular)
   Genes: Psyr_2099

14. Nitrite reductase (NAD(P)H) (MNXR55794_i), EC 1.7.1.4
   5 H(+) + nitrite + 3 NADPH ⇌ NH4(+) + 2 H2O + 3 NADP(+)  (intracellular)
   Genes: Psyr_2100 or Psyr_3099 or Psyr_3100 or MetaCyc_GJ94_3146_MONOMER

15. Carbon-dioxide:ammonia ligase (ADP-forming,carbamate-phosphorylating) (MNXR6370_i), EC 6.3.4.16
   3 H(+) + carbamoyl phosphate(2-) + 2 ADP + phosphate ⇌ CO(2) + NH4(+) + H2O + 2 ATP  (intracellular)
   Genes: Psyr_2686 or MetaCyc_GJ94_501_MONOMER or MetaCyc_GJ94_2509_MONOMER

16. carbonate hydro-lyase (carbon-dioxide-forming) (MNXR2856_i), EC 1.6.5.4, 4.2.1.1
   H(+) + bicarbonate ⇌ CO(2) + H2O  (intracellular)
   Genes: Psyr_0288 or Psyr_0859 or MetaCyc_GJ94_289_MONOMER or MetaCyc_GJ94_876_MONOMER

17. Cyanate C-N-lyase (MNXR8787_i), EC 4.2.1.104
   H(+) + CO(2) + carbamate ⇌ H(+) + isocyanic acid + bicarbonate  (intracellular)
   Genes: Psyr_3483

18. carbamate hydro-lyase (MNXR8788_i), EC 3.5.1.110, 4.2.1.104
   2 H(+) + carbamate ⇌ CO(2) + NH4(+)  (intracellular)

19. ammonia:ferricytochrome-c oxidoreductase (MNXR16264_i), EC 1.7.2.2
   6 H(+) + nitrite + 6 ferrocytochrome c ⇌ NH4(+) + 2 H2O + 6 ferricytochrome c  (intracellular)
   Genes: Psyr_2100 or Psyr_3099 or Psyr_3100

20. Nitrile aminohydrolase (MNXR14622_i), EC 3.5.5.1, 3.5.5.2, 3.5.5.5, 3.5.5.7
   2 H2O + a nitrile ⇌ NH4(+) + fatty acid anion  (intracellular)
   Genes: MetaCyc_GJ94_7_MONOMER or MetaCyc_GJ94_1274_MONOMER or MetaCyc_GJ94_2271_MONOMER or MetaCyc_GJ94_4219_MONOMER or MetaCyc_GJ94_4743_MONOMER or MetaCyc_GJ94_5010_MONOMER

21. ethylnitronate:oxygen 2-oxidoreductase (nitrite-forming) (MNXR59104_i), EC 1.13.12.16
   H(+) + nitrite + H2O + flavin mononucleotide + acetaldehyde ⇌ FMNH2 + nitroethane + dioxygen  (intracellular)
   Genes: Psyr_2755 or Psyr_3068

22. ATP:carbamate phosphotransferase (MNXR5992_i), EC 2.7.2.2, 6.3.4.16
   ATP + carbamate ⇌ carbamoyl phosphate(2-) + ADP  (intracellular)
   Genes: Psyr_2686